Vitamin A metabolism in Helicobacter pylori Hp M9
Subsystem of AGORA2 Helicobacter pylori Hp M9, a genome-scale metabolic model of Helicobacter pylori Hp M9, version 2.01. It holds 4 reactions and 5 genes.
Reactions are grouped by the subsystem they have in other AGORA2 strains.

- NAD+ + All-trans-Retinol ⇌ H+ + NADH + All-trans-Retinal in the cytoplasm. Retinol Dehydrogenase (All-Trans) (EC 1.1.1.1, 1.1.1.105), encoded by AYS56_RS01280 or AYS56_RS07585.
- All-trans-Retinol ⇌ 11-cis-retinol in the cytoplasm. Retinol Isomerase (11-Cis) (EC 5.2.1.7), encoded by WP_000161063.1.
- Palmitoyl-CoA (n-C16:0CoA) + 11-cis-retinol ⇌ 11-Cis-Retinyl-Palmitate + CoA in the cytoplasm. Long-Chain-Alcohol O-Fatty-Acyltransferase (EC 2.3.1.75, 2.3.1.76, 2.3.1.135), encoded by WP_001191509.1 or AYS56_RS04965.
- Acyl coenzyme A + All-trans-Retinol ⇌ Retinyl Ester + CoA + H+ in the cytoplasm. Acyl-CoA:retinol O-acyltransferase, encoded by WP_001191509.1 or AYS56_RS04965.

Genes: WP_001191509.1, AYS56_RS04965, AYS56_RS01280, AYS56_RS07585, WP_000161063.1